One subsystem of Treponema_bryantii_NK4A124_[TrebryNK4A124_FD]-draft (thh32/MiMiC2), a genome-scale metabolic model of Treponema bryantii NK4A124: 3 reactions and 2 genes.

reaction | equation | compartment | EC | gene rule | PMID
dTDPglucose 4,6-hydro-lyase | dTDPglucose => H2O + dTDP-4-oxo-6-deoxy-D-glucose | cytosol | 4.2.1.46 | scaffold00001_79259_78165 | -
dTDP-6-deoxy-L-mannose:NADP+ 4-oxidoreductase | NADP + dTDP-rhamnose <=> H+ + NADPH + dTDP-4-oxo-L-rhamnose | cytosol | 1.1.1.133 | scaffold00003_121731_122651 | -
dTDP-6-deoxy-L-mannose:NADP+ 4-oxidoreductase | NADP + GDP-L-rhamnose <=> H+ + NADPH + GDP-4-oxo-L-rhamnose | cytosol | 1.1.1.133 | scaffold00003_121731_122651 | -

Genes: scaffold00001_79259_78165, scaffold00003_121731_122651

Subsystem: dTDP-L-rhamnose biosynthesis